A KEGG organism pathway
Organism: Paraburkholderia sp. SOS3 (Prokaryotes > Bacteria > Betaproteobacteria > Paraburkholderia)
Genes are placed on KEGG's reference pathway by orthology. The organism may not use every step.
Only part of this genome's gene assignments is listed here. (part 7 of 10)

Further reactions:
- 2-Oxo-2,3-dihydrofuran-5-acetate <=> 3-Oxoadipate. 2-Oxo-2,3-dihydrofuran-5-acetate + H2O <=> 3-Oxoadipate (R02991, EC 3.1.1.24). Catalysed by 3-oxoadipate enol-lactonase: BTO02_02185, BTO02_29065, BTO02_30370.
- 1-Acyl-sn-glycerol 3-phosphate <=> Phosphatidate. Phosphatidate + CoA <=> 1-Acyl-sn-glycerol 3-phosphate + Acyl-CoA (R02241, EC 2.3.1.51). Catalysed by 1-acyl-sn-glycerol-3-phosphate acyltransferase: BTO02_03125, BTO02_06920.
- (S)-1-Pyrroline-5-carboxylate <=> L-Proline. L-Proline + NAD+ <=> (S)-1-Pyrroline-5-carboxylate + NADH + H+ (R01248, EC 1.5.1.2). Catalysed by pyrroline-5-carboxylate reductase: BTO02_17565.
- Prephenate <=> L-Arogenate. Oxaloacetate + L-Arogenate <=> L-Aspartate + Prephenate (R01731, EC 2.6.1.57). Catalysed by aromatic-amino-acid transaminase: BTO02_14115.
- L-Ornithine <=> D-Ornithine (R00672, EC 5.1.1.10). Catalysed by amino-acid racemase: BTO02_08965.
- L-Arogenate <=> L-Phenylalanine. L-Arogenate <=> L-Phenylalanine + H2O + CO2 (R00691, EC 4.2.1.51, 4.2.1.91). Catalysed by cyclohexadienyl dehydratase: BTO02_00455; chorismate mutase / prephenate dehydratase: BTO02_15705.
- N-Acylsphingosine <=> Glucosylceramide. UDP-glucose + N-Acylsphingosine <=> UDP + Glucosylceramide (R01497, EC 2.4.1.80). Catalysed by ceramide glucosyltransferase: BTO02_04680, BTO02_32910.
- Betaine aldehyde <=> Betaine. Betaine aldehyde + NAD+ + H2O <=> Betaine + NADH + 2 H+ (R02565, EC 1.2.1.8). Catalysed by betaine-aldehyde dehydrogenase: BTO02_32860.
- Betaine aldehyde <=> Betaine. Betaine aldehyde + NADP+ + H2O <=> Betaine + NADPH + 2 H+ (R02566, EC 1.2.1.8). Catalysed by betaine-aldehyde dehydrogenase: BTO02_32860.
- Methanol <=> Formaldehyde. Methanol + 2 Ferricytochrome cL <=> Formaldehyde + 2 Ferrocytochrome cL + 2 H+ (R01146, EC 1.1.2.10). Catalysed by lanthanide-dependent methanol dehydrogenase: BTO02_24150.
- GDP-4-dehydro-6-deoxy-D-mannose <=> GDP-L-fucose. GDP-L-fucose + NADP+ <=> GDP-4-dehydro-6-deoxy-D-mannose + NADPH + H+ (R05692, EC 1.1.1.271). Catalysed by GDP-L-fucose synthase: BTO02_24970.
- Hexadecanoic acid <=> Palmitoyl-CoA. ATP + Hexadecanoic acid + CoA <=> AMP + Palmitoyl-CoA + Diphosphate (R01280, EC 6.2.1.3). Catalysed by long-chain-fatty-acid---CoA ligase: BTO02_13220, BTO02_18380, BTO02_23375, BTO02_30340.
- Ubiquinone + NADH + H+ => Ubiquinol + NAD+. Ubiquinone + NADH + H+ + 4 H+ <=> Ubiquinol + NAD+ + 4 H+ (R11945, EC 7.1.1.2). Catalysed by NADH-quinone oxidoreductase subunit A: BTO02_14370; NADH-quinone oxidoreductase subunit B: BTO02_14365; NADH-quinone oxidoreductase subunit C: BTO02_14360; NADH-quinone oxidoreductase subunit D: BTO02_14355; NADH-quinone oxidoreductase subunit E: BTO02_14350; NADH-quinone oxidoreductase subunit F: BTO02_14345; NADH-quinone oxidoreductase subunit G: BTO02_14340; NADH-quinone oxidoreductase subunit H: BTO02_14335; NADH-quinone oxidoreductase subunit I: BTO02_14330; NADH-quinone oxidoreductase subunit J: BTO02_14325; NADH-quinone oxidoreductase subunit K: BTO02_14320; NADH-quinone oxidoreductase subunit L: BTO02_14315; NADH-quinone oxidoreductase subunit M: BTO02_14310, BTO02_31310; NADH-quinone oxidoreductase subunit N: BTO02_14305.
- D-Ribose 5-phosphate <=> 5-Phospho-alpha-D-ribose 1-diphosphate. ATP + D-Ribose 5-phosphate <=> AMP + 5-Phospho-alpha-D-ribose 1-diphosphate (R01049, EC 2.7.6.1). Catalysed by ribose-phosphate pyrophosphokinase: BTO02_02660.
- Thiosulfate <=> Sulfate. Thiosulfate + 5 H2O + 8 Ferricytochrome c <=> 2 Sulfate + 8 Ferrocytochrome c + 10 H+ (R10151). Catalysed by sulfane dehydrogenase subunit SoxC: BTO02_28380; S-disulfanyl-L-cysteine oxidoreductase SoxD: BTO02_28375.
- Anthranilate <=> Catechol. Anthranilate + Oxygen + NADH + H+ <=> Catechol + Ammonia + CO2 + NAD+ (R00823, EC 1.14.12.1). Catalysed by anthranilate 1,2-dioxygenase large subunit: BTO02_23405; anthranilate 1,2-dioxygenase small subunit: BTO02_23410.
- Anthranilate <=> Catechol. Anthranilate + Oxygen + NADPH + H+ <=> Catechol + Ammonia + CO2 + NADP+ (R00825, EC 1.14.12.1). Catalysed by anthranilate 1,2-dioxygenase large subunit: BTO02_23405; anthranilate 1,2-dioxygenase small subunit: BTO02_23410.
- 2-Oxoadipate <=> Glutaryl-CoA. 2-Oxoadipate + CoA + NAD+ <=> Glutaryl-CoA + CO2 + NADH + H+ (R01933, EC 1.2.1.-). Catalysed by dihydrolipoyl dehydrogenase: BTO02_09020, BTO02_13295, BTO02_31100; 2-oxoglutarate dehydrogenase E2 component (dihydrolipoamide succinyltransferase): BTO02_13300.
- Malonyl-[acyl-carrier protein] + Hexadecanoyl-[acp] <=> 3-Oxostearoyl-[acp]. Hexadecanoyl-[acp] + Malonyl-[acyl-carrier protein] <=> 3-Oxostearoyl-[acp] + Acyl-carrier protein + CO2 (R07762, EC 2.3.1.179, 2.3.1.41). Catalysed by 3-oxoacyl-[acyl-carrier-protein] synthase I: BTO02_15885, BTO02_15905; 3-oxoacyl-[acyl-carrier-protein] synthase II: BTO02_15245, BTO02_15890.
- 3-Oxostearoyl-[acp] <=> (3R)-3-Hydroxyoctadecanoyl-[acyl-carrier protein]. 3-Oxostearoyl-[acp] + NADPH + H+ <=> (3R)-3-Hydroxyoctadecanoyl-[acyl-carrier protein] + NADP+ (R07763, EC 1.1.1.100). Catalysed by 3-oxoacyl-[acyl-carrier protein] reductase: BTO02_00400, BTO02_02825, BTO02_04960, BTO02_06485, fabG, BTO02_14565, BTO02_15895, BTO02_24805, BTO02_24810, BTO02_26170, BTO02_27890, BTO02_28000, BTO02_31875.
- (3R)-3-Hydroxyoctadecanoyl-[acyl-carrier protein] <=> (2E)-Octadecenoyl-[acp]. (3R)-3-Hydroxyoctadecanoyl-[acyl-carrier protein] <=> (2E)-Octadecenoyl-[acp] + H2O (R07764, EC 2.3.1.-, 4.2.1.-). Catalysed by 3-hydroxyacyl-[acyl-carrier-protein] dehydratase: BTO02_09845.
- (2E)-Octadecenoyl-[acp] <=> Octadecanoyl-[acyl-carrier protein]. (2E)-Octadecenoyl-[acp] + NADH + H+ <=> Octadecanoyl-[acyl-carrier protein] + NAD+ (R07765, EC 1.3.1.9). Catalysed by enoyl-[acyl-carrier protein] reductase I: BTO02_09455, BTO02_29805.
- Retinol <=> Retinal. Retinol + NAD+ <=> Retinal + NADH + H+ (R02124, EC 1.1.1.1). Catalysed by S-(hydroxymethyl)glutathione dehydrogenase / alcohol dehydrogenase: BTO02_03615; alcohol dehydrogenase, propanol-preferring: BTO02_06045, BTO02_21470.
- CoA <=> Acyl-carrier protein. CoA + Apo-[acyl-carrier protein] <=> Adenosine 3',5'-bisphosphate + Acyl-carrier protein (R01625, EC 2.7.8.7). Catalysed by holo-[acyl-carrier protein] synthase: BTO02_15180.
- Acetoacetyl-CoA <=> Acetoacetate. Succinyl-CoA + Acetoacetate <=> Succinate + Acetoacetyl-CoA (R00410, EC 2.8.3.5). Catalysed by 3-oxoacid CoA-transferase subunit A: BTO02_08435; 3-oxoacid CoA-transferase subunit B: BTO02_08440.
- Acetoacetyl-CoA <=> (S)-3-Hydroxybutanoyl-CoA. (S)-3-Hydroxybutanoyl-CoA + NADP+ <=> Acetoacetyl-CoA + NADPH + H+ (R01976, EC 1.1.1.157). Catalysed by 3-hydroxybutyryl-CoA dehydrogenase: BTO02_14255.
- (R)-3-Hydroxybutanoyl-CoA <=> Poly-beta-hydroxybutyrate. n (R)-3-Hydroxybutanoyl-CoA <=> Poly-beta-hydroxybutyrate + n CoA (R04254, EC 2.3.1.304). Catalysed by poly[(R)-3-hydroxyalkanoate] polymerase subunit PhaC: BTO02_12500, BTO02_28775.
- Poly-beta-hydroxybutyrate <=> (R)-3-((R)-3-Hydroxybutanoyloxy)butanoate. Poly-beta-hydroxybutyrate + H2O <=> Poly[(R)-3-hydroxybutanoate]x + (R)-3-((R)-3-Hydroxybutanoyloxy)butanoate (R05118, EC 3.1.1.75). Catalysed by poly(3-hydroxybutyrate) depolymerase: BTO02_08275, BTO02_23820.
- (R)-3-((R)-3-Hydroxybutanoyloxy)butanoate <=> (R)-3-Hydroxybutanoate. (R)-3-((R)-3-Hydroxybutanoyloxy)butanoate + H2O <=> 2 (R)-3-Hydroxybutanoate (R00048, EC 3.1.1.22). Catalysed by hydroxybutyrate-dimer hydrolase: BTO02_16920.
- 3-Oxopropanoate <=> beta-Alanine. L-Alanine + 3-Oxopropanoate <=> Pyruvate + beta-Alanine (R00907, EC 2.6.1.18). Catalysed by beta-alanine--pyruvate transaminase: BTO02_07365.
- 3-Oxopropanoate <=> beta-Alanine. beta-Alanine + 2-Oxoglutarate <=> 3-Oxopropanoate + L-Glutamate (R00908, EC 2.6.1.19). Catalysed by 4-aminobutyrate aminotransferase: BTO02_29085.
- Propanoyl-CoA <=> Propanoyl phosphate. Propanoyl-CoA + Orthophosphate <=> Propanoyl phosphate + CoA (R00921, EC 2.3.1.8). Catalysed by phosphate acetyltransferase: BTO02_11340, BTO02_29815.
- Propanoyl-CoA <=> 2-Methylacetoacetyl-CoA. Propanoyl-CoA + Acetyl-CoA <=> CoA + 2-Methylacetoacetyl-CoA (R00927, EC 2.3.1.16). Catalysed by acetyl-CoA acyltransferase: BTO02_03040.
- 2,5-Dichloro-4-oxohex-2-enedioate <=> 2,5-Dichloro-carboxymethylenebut-2-en-4-olide. 2,5-Dichloro-carboxymethylenebut-2-en-4-olide + H2O <=> 2,5-Dichloro-4-oxohex-2-enedioate (R06835, EC 3.1.1.45). Catalysed by carboxymethylenebutenolidase: BTO02_01535, BTO02_20250.
- L-Glutamate <=> L-Glutamine. L-Glutamine + H2O <=> L-Glutamate + Ammonia (R00256, EC 3.5.1.2, 6.3.5.5). Catalysed by glutaminase: BTO02_29020; carbamoyl-phosphate synthase large subunit: BTO02_15010; carbamoyl-phosphate synthase small subunit: BTO02_15015.
- 2-Oxoglutarate <=> L-Glutamate. 2 L-Glutamate + NADP+ <=> L-Glutamine + 2-Oxoglutarate + NADPH + H+ (R00114, EC 1.4.1.13). Catalysed by glutamate synthase (NADPH) large chain: BTO02_18885; glutamate synthase (NADPH) small chain: gltD.
- L-Glutamate <=> (S)-1-Pyrroline-5-carboxylate. (S)-1-Pyrroline-5-carboxylate + NAD+ + 2 H2O <=> L-Glutamate + NADH + H+ (R00707, EC 1.2.1.88). Catalysed by RHH-type transcriptional regulator, proline utilization regulon repressor / proline dehydrogenase / delta 1-pyrroline-5-carboxylate dehydrogenase: putA.
- 2-Oxoglutarate <=> L-Glutamate. L-Glutamate + NAD+ + H2O <=> 2-Oxoglutarate + Ammonia + NADH + H+ (R00243, EC 1.4.1.2, 1.4.1.3). Catalysed by glutamate dehydrogenase (NAD(P)+): BTO02_17815; glutamate dehydrogenase: BTO02_32370.
- Glyoxylate <=> 2-Hydroxy-3-oxopropanoate. 2 Glyoxylate <=> 2-Hydroxy-3-oxopropanoate + CO2 (R00013, EC 4.1.1.47). Catalysed by tartronate-semialdehyde synthase: BTO02_12835.
- 2-Hydroxy-3-oxopropanoate <=> 2-Dehydro-3-deoxy-D-glucarate. 2-Hydroxy-3-oxopropanoate + Pyruvate <=> 2-Dehydro-3-deoxy-D-glucarate (R03277, EC 4.1.2.20). Catalysed by 2-dehydro-3-deoxyglucarate aldolase: BTO02_01215.
- Glyoxylate <=> Glycolate. Glycolate + NADP+ <=> Glyoxylate + NADPH + H+ (R00465, EC 1.1.1.79). Catalysed by glyoxylate/hydroxypyruvate/2-ketogluconate reductase: BTO02_10580, BTO02_15350; glyoxylate/hydroxypyruvate reductase: BTO02_01955, BTO02_10175.
- L-erythro-4-Hydroxyglutamate <=> L-1-Pyrroline-3-hydroxy-5-carboxylate. L-1-Pyrroline-3-hydroxy-5-carboxylate + NAD+ + 2 H2O <=> L-erythro-4-Hydroxyglutamate + NADH + H+ (R04444, EC 1.2.1.88). Catalysed by RHH-type transcriptional regulator, proline utilization regulon repressor / proline dehydrogenase / delta 1-pyrroline-5-carboxylate dehydrogenase: putA.
- L-erythro-4-Hydroxyglutamate <=> L-1-Pyrroline-3-hydroxy-5-carboxylate. L-1-Pyrroline-3-hydroxy-5-carboxylate + NADP+ + 2 H2O <=> L-erythro-4-Hydroxyglutamate + NADPH + H+ (R04445, EC 1.2.1.88). Catalysed by RHH-type transcriptional regulator, proline utilization regulon repressor / proline dehydrogenase / delta 1-pyrroline-5-carboxylate dehydrogenase: putA.
- L-erythro-4-Hydroxyglutamate <=> L-4-Hydroxyglutamate semialdehyde. L-erythro-4-Hydroxyglutamate + NADH + H+ <=> L-4-Hydroxyglutamate semialdehyde + NAD+ + H2O (R05051, EC 1.2.1.88). Catalysed by RHH-type transcriptional regulator, proline utilization regulon repressor / proline dehydrogenase / delta 1-pyrroline-5-carboxylate dehydrogenase: putA.
- Glyoxylate <=> Glycolate. Glycolate + Acceptor <=> Glyoxylate + Reduced acceptor (R00476, EC 1.1.99.14). Catalysed by glycolate dehydrogenase FAD-linked subunit: BTO02_17545, BTO02_26545; glycolate dehydrogenase FAD-binding subunit: BTO02_17550, BTO02_26550; glycolate dehydrogenase iron-sulfur subunit: BTO02_17555, BTO02_26555.
- L-Serine + Glyoxylate <=> Glycine + Hydroxypyruvate. L-Serine + Pyruvate <=> Hydroxypyruvate + L-Alanine (R00585, EC 2.6.1.51). Catalysed by alanine-glyoxylate transaminase / serine-glyoxylate transaminase / serine-pyruvate transaminase: BTO02_16970, BTO02_22615, BTO02_24325.
- Glycolaldehyde <=> Glycolate. Glycolaldehyde + NAD+ + H2O <=> Glycolate + NADH + H+ (R01333, EC 1.2.1.21). Catalysed by lactaldehyde dehydrogenase / glycolaldehyde dehydrogenase: BTO02_06665.
- Pyridoxine <=> Pyridoxine phosphate. ATP + Pyridoxine <=> ADP + Pyridoxine phosphate (R01909, EC 2.7.1.35). Catalysed by pyridoxine kinase: BTO02_13650.
- Pyridoxine <=> Pyridoxine phosphate. Pyridoxine + Orthophosphate <=> Pyridoxine phosphate + H2O (R01911, EC 3.1.3.74). Catalysed by sugar-phosphatase / pyridoxal phosphatase: BTO02_00215.
- Hydroxypyruvate <=> 2-Hydroxy-3-oxopropanoate (R01394, EC 5.3.1.22). Catalysed by hydroxypyruvate isomerase: BTO02_12840.
- Glycine <=> L-2-Amino-3-oxobutanoic acid. Acetyl-CoA + Glycine <=> CoA + L-2-Amino-3-oxobutanoic acid (R00371, EC 2.3.1.29). Catalysed by glycine C-acetyltransferase: BTO02_22500.
- Glycine <=> L-Threonine. L-Threonine <=> Glycine + Acetaldehyde (R00751, EC 4.1.2.48). Catalysed by threonine aldolase: BTO02_14785, BTO02_32730.
- L-Threonine <=> L-2-Amino-3-oxobutanoic acid. L-Threonine + NAD+ <=> L-2-Amino-3-oxobutanoic acid + NADH + H+ (R01465, EC 1.1.1.103). Catalysed by threonine 3-dehydrogenase: BTO02_22505.
- Ammonia <=> Carbamoyl phosphate. ATP + Ammonia + HCO3- <=> ADP + Carbamoyl phosphate + H2O (R00150, EC 2.7.2.2). Catalysed by carbamate kinase: BTO02_28805.
- alpha-Aminopropiononitrile <=> Alanine. alpha-Aminopropiononitrile + 2 H2O <=> Alanine + Ammonia (R03542, EC 3.5.5.1). Catalysed by nitrilase: BTO02_00325, BTO02_04855, BTO02_28980.
- gamma-Amino-gamma-cyanobutanoate <=> Glutamate. gamma-Amino-gamma-cyanobutanoate + 2 H2O <=> Glutamate + Ammonia (R01887, EC 3.5.5.1). Catalysed by nitrilase: BTO02_00325, BTO02_04855, BTO02_28980.
- L-Aspartate <=> D-Aspartate (R00491, EC 5.1.1.13). Catalysed by aspartate racemase: BTO02_22765, BTO02_31915.
- Acetate <=> Acetyl adenylate. ATP + Acetate <=> Diphosphate + Acetyl adenylate (R00316, EC 6.2.1.1). Catalysed by acetyl-CoA synthetase: BTO02_14005, BTO02_19585, BTO02_31640.
- Acetyl adenylate <=> Acetyl-CoA. Acetyl adenylate + CoA <=> AMP + Acetyl-CoA (R00236, EC 6.2.1.1). Catalysed by acetyl-CoA synthetase: BTO02_14005, BTO02_19585, BTO02_31640.
- Acetaldehyde <=> Acetate. Acetaldehyde + NAD+ + H2O <=> Acetate + NADH + H+ (R00710, EC 1.2.1.3). Catalysed by aldehyde dehydrogenase (NAD+): BTO02_05855, BTO02_06860, BTO02_07740, BTO02_07880, BTO02_10215, BTO02_10260, BTO02_10455, BTO02_17310, BTO02_21265, BTO02_27055, BTO02_32265.
- Acetaldehyde <=> Acetate. Acetaldehyde + NADP+ + H2O <=> Acetate + NADPH + H+ (R00711, EC 1.2.1.-). Catalysed by aldehyde dehydrogenase: BTO02_01050.
- Phosphonoacetate <=> Acetate. Phosphonoacetate + H2O <=> Acetate + Orthophosphate (R00318, EC 3.11.1.2). Catalysed by phosphonoacetate hydrolase: BTO02_27725.
- Methylphosphonate <=> alpha-D-Ribose 1-methylphosphonate 5-triphosphate. ATP + Methylphosphonate <=> alpha-D-Ribose 1-methylphosphonate 5-triphosphate + Adenine (R10185, EC 2.7.8.37). Catalysed by alpha-D-ribose 1-methylphosphonate 5-triphosphate synthase subunit PhnL: BTO02_32520; alpha-D-ribose 1-methylphosphonate 5-triphosphate synthase subunit PhnH: BTO02_32500; alpha-D-ribose 1-methylphosphonate 5-triphosphate synthase subunit PhnG: BTO02_32495.
- alpha-D-Ribose 1-methylphosphonate 5-triphosphate <=> alpha-D-Ribose 1-methylphosphonate 5-phosphate. alpha-D-Ribose 1-methylphosphonate 5-triphosphate + H2O <=> alpha-D-Ribose 1-methylphosphonate 5-phosphate + Diphosphate (R10186, EC 3.6.1.63). Catalysed by alpha-D-ribose 1-methylphosphonate 5-triphosphate diphosphatase: BTO02_32525.
- alpha-D-Ribose 1-methylphosphonate 5-phosphate <=> alpha-D-Ribose 1,2-cyclic phosphate 5-phosphate. alpha-D-Ribose 1-methylphosphonate 5-phosphate + S-Adenosyl-L-methionine + Reduced acceptor <=> alpha-D-Ribose 1,2-cyclic phosphate 5-phosphate + Methane + L-Methionine + 5'-Deoxyadenosine + Acceptor (R10204, EC 4.7.1.1). Catalysed by alpha-D-ribose 1-methylphosphonate 5-phosphate C-P lyase: BTO02_32510.
- D-Ribose 1,5-bisphosphate <=> 5-Phospho-alpha-D-ribose 1-diphosphate. D-Ribose 1,5-bisphosphate + ATP <=> 5-Phospho-alpha-D-ribose 1-diphosphate + ADP (R06836, EC 2.7.4.23). Catalysed by ribose 1,5-bisphosphokinase: BTO02_32480.
- Methylglyoxal <=> Pyruvate. Methylglyoxal + NAD+ + H2O <=> Pyruvate + NADH + H+ (R00203, EC 1.2.1.22). Catalysed by lactaldehyde dehydrogenase / glycolaldehyde dehydrogenase: BTO02_06665.
- Pyruvate <=> (R)-Lactate. (R)-Lactate + 2 Ferricytochrome c <=> Pyruvate + 2 Ferrocytochrome c + 2 H+ (R00197, EC 1.1.2.4). Catalysed by D-lactate dehydrogenase (cytochrome): BTO02_17540.
- Acetyl phosphate <=> Acetate. Acetyl phosphate + H2O <=> Acetate + Orthophosphate (R00317, EC 3.6.1.7). Catalysed by acylphosphatase: BTO02_22320.
- Pyruvate <=> Acetyl-CoA. Pyruvate + CoA + NAD+ <=> Acetyl-CoA + CO2 + NADH + H+ (R00209, EC 1.2.1.104). Catalysed by pyruvate dehydrogenase E1 component: BTO02_09010, BTO02_11840; dihydrolipoyl dehydrogenase: BTO02_09020, BTO02_13295, BTO02_31100; pyruvate dehydrogenase E2 component (dihydrolipoyllysine-residue acetyltransferase): BTO02_09015, BTO02_32410.
- Pyruvate <=> (R)-Lactate. (R)-Lactate + NAD+ <=> Pyruvate + NADH + H+ (R00704, EC 1.1.1.28). Catalysed by D-lactate dehydrogenase: BTO02_16985.
- Pyruvate <=> L-Cysteine. L-Cysteine + H2O <=> Hydrogen sulfide + Pyruvate + Ammonia (R00782, EC 4.4.1.13). Catalysed by cysteine-S-conjugate beta-lyase: BTO02_12450.
- L-Cystine <=> Thiocysteine. L-Cystine + H2O <=> Pyruvate + Ammonia + Thiocysteine (R02408, EC 4.4.1.13). Catalysed by cysteine-S-conjugate beta-lyase: BTO02_12450.
- D-Alanine <=> D-Alanyl-D-alanine. ATP + 2 D-Alanine <=> ADP + Orthophosphate + D-Alanyl-D-alanine (R01150, EC 6.3.2.4). Catalysed by D-alanine-D-alanine ligase: BTO02_18315.
- Pyruvate <=> Mercaptopyruvate. Mercaptopyruvate + Thioredoxin <=> Hydrogen sulfide + Pyruvate + Thioredoxin disulfide (R03105, EC 2.8.1.2). Catalysed by thiosulfate/3-mercaptopyruvate sulfurtransferase: BTO02_20245.
- L-Cysteine <=> D-Cysteine (R00903, EC 5.1.1.10). Catalysed by amino-acid racemase: BTO02_08965.
- Pyruvate <=> Acetate. Pyruvate + Ubiquinone + H2O <=> Acetate + Ubiquinol + CO2 (R03145, EC 1.2.5.1). Catalysed by pyruvate dehydrogenase (quinone): BTO02_10910, BTO02_11785.
- 3-Sulfino-L-alanine <=> Sulfur dioxide. 3-Sulfino-L-alanine <=> L-Alanine + Sulfur dioxide (R00863, EC 4.1.1.12). Catalysed by aspartate 4-decarboxylase: BTO02_16975.
- L-Cysteine + [Enzyme]-cysteine <=> [Enzyme]-S-sulfanylcysteine. [Enzyme]-cysteine + L-Cysteine <=> [Enzyme]-S-sulfanylcysteine + L-Alanine (R07460, EC 2.8.1.7). Catalysed by cysteine desulfurase: BTO02_09070.
- 3-Sulfino-L-alanine <=> Hypotaurine. 3-Sulfino-L-alanine <=> Hypotaurine + CO2 (R02466, EC 4.1.1.15). Catalysed by glutamate decarboxylase: BTO02_29835.
- Taurine <=> L-Cysteate. L-Cysteate <=> Taurine + CO2 (R01682, EC 4.1.1.15). Catalysed by glutamate decarboxylase: BTO02_29835.
- Sulfoacetaldehyde <=> Acetyl phosphate. Sulfoacetaldehyde + Orthophosphate <=> Acetyl phosphate + Sulfite (R05651, EC 2.3.3.15). Catalysed by sulfoacetaldehyde acetyltransferase: BTO02_11335.
- Taurine <=> Sulfoacetaldehyde. Taurine + H2O + 2 Ferricytochrome c <=> Sulfoacetaldehyde + Ammonia + 2 Ferrocytochrome c + 2 H+ (R01685, EC 1.4.2.-). Catalysed by taurine dehydrogenase large subunit: BTO02_11500.
- Phosphoenolpyruvate <=> Pyruvate. Nucleoside triphosphate + Pyruvate <=> NDP + Phosphoenolpyruvate (R02320, EC 2.7.1.40). Catalysed by pyruvate kinase: BTO02_03510.
- Oxaloacetate <=> L-Aspartate. L-Aspartate + H2O + Oxygen <=> Oxaloacetate + Ammonia + Hydrogen peroxide (R00357, EC 1.4.3.16). Catalysed by L-aspartate oxidase: BTO02_04135.
- Glyoxylate <=> Glycolate. Glycolate + NAD+ <=> Glyoxylate + NADH + H+ (R00717, EC 1.1.1.26). Catalysed by glyoxylate reductase: BTO02_04600.
- 2-Oxoglutarate <=> Succinyl-CoA. 2-Oxoglutarate + CoA + NAD+ <=> Succinyl-CoA + CO2 + NADH + H+ (R08549, EC 1.2.1.105). Catalysed by 2-oxoglutarate dehydrogenase E1 component: BTO02_13305; dihydrolipoyl dehydrogenase: BTO02_09020, BTO02_13295, BTO02_31100; 2-oxoglutarate dehydrogenase E2 component (dihydrolipoamide succinyltransferase): BTO02_13300.
- D-Glutamate <=> D-Glutamine. D-Glutamine + H2O <=> D-Glutamate + Ammonia (R01579, EC 3.5.1.2). Catalysed by glutaminase: BTO02_29020.
- L-Glutamine <=> D-Glutamine (R00579, EC 5.1.1.10). Catalysed by amino-acid racemase: BTO02_08965.
- (3S)-Citramalyl-CoA <=> (S)-2-Methylmalate. Succinyl-CoA + (S)-2-Methylmalate <=> Succinate + (3S)-Citramalyl-CoA (R03154, EC 2.8.3.22). Catalysed by itaconate CoA-transferase: BTO02_26500.
- trans,trans-Farnesyl diphosphate <=> Squalene. 2 trans,trans-Farnesyl diphosphate + NADPH + H+ <=> Squalene + 2 Diphosphate + NADP+ (R06223, EC 2.5.1.21). Catalysed by farnesyl-diphosphate farnesyltransferase: BTO02_31230.
- Long-chain acyl-[acyl-carrier protein] <=> 5'-Methylthioadenosine. Acyl-[acyl-carrier protein] + S-Adenosyl-L-methionine <=> Acyl-carrier protein + 5'-Methylthioadenosine + N-Acyl-L-homoserine lactone (R08940, EC 2.3.1.184). Catalysed by acyl homoserine lactone synthase: BTO02_23120.
- Succinate semialdehyde <=> 2,4-Dihydroxyhept-2-enedioate. Succinate semialdehyde + Pyruvate <=> 2,4-Dihydroxyhept-2-enedioate (R01647, EC 4.1.2.52). Catalysed by 4-hydroxy-2-oxoheptanedioate aldolase: BTO02_22620, BTO02_30405.
- 4-Hydroxybutanoic acid <=> Succinate semialdehyde. 4-Hydroxybutanoic acid + NAD+ <=> Succinate semialdehyde + NADH + H+ (R01644, EC 1.1.1.61). Catalysed by 4-hydroxybutyrate dehydrogenase: BTO02_14775.
- 2-Methylpropanoyl-CoA <=> 2-Methylprop-2-enoyl-CoA. 2-Methylpropanoyl-CoA + Acceptor <=> 2-Methylprop-2-enoyl-CoA + Reduced acceptor (R02661, EC 1.3.8.1, 1.3.8.7). Catalysed by butyryl-CoA dehydrogenase: BTO02_02000; acyl-CoA dehydrogenase: BTO02_14275, BTO02_26495.
- 2-Methylprop-2-enoyl-CoA <=> (S)-3-Hydroxyisobutyryl-CoA. 2-Methylprop-2-enoyl-CoA + H2O <=> (S)-3-Hydroxyisobutyryl-CoA (R04224, EC 4.2.1.17). Catalysed by enoyl-CoA hydratase: BTO02_18420.
- (S)-3-Hydroxyisobutyrate <=> (S)-Methylmalonate semialdehyde. (S)-3-Hydroxyisobutyrate + NAD+ <=> (S)-Methylmalonate semialdehyde + NADH + H+ (R05066, EC 1.1.1.31). Catalysed by 3-hydroxyisobutyrate dehydrogenase: BTO02_17295, BTO02_31635.
- (S)-Methylmalonate semialdehyde <=> Propanoyl-CoA. (S)-Methylmalonate semialdehyde + CoA + NAD+ <=> Propanoyl-CoA + CO2 + NADH + H+ (R00935, EC 1.2.1.27). Catalysed by malonate-semialdehyde dehydrogenase (acetylating) / methylmalonate-semialdehyde dehydrogenase: BTO02_00590, BTO02_26080.
- (S)-Methylmalonate semialdehyde <=> Methylmalonate. (S)-Methylmalonate semialdehyde + NAD+ + H2O <=> Methylmalonate + NADH + H+ (R03869, EC 1.2.1.3). Catalysed by aldehyde dehydrogenase (NAD+): BTO02_05855, BTO02_06860, BTO02_07740, BTO02_07880, BTO02_10215, BTO02_10260, BTO02_10455, BTO02_17310, BTO02_21265, BTO02_27055, BTO02_32265.
- (S)-Methylmalonate semialdehyde <=> L-3-Aminoisobutanoate. L-Alanine + (S)-Methylmalonate semialdehyde <=> Pyruvate + L-3-Aminoisobutanoate (R04187, EC 2.6.1.18). Catalysed by beta-alanine--pyruvate transaminase: BTO02_07365.
- Phosphatidylcholine <=> Phosphatidate. Phosphatidylcholine + H2O <=> Phosphatidate + Choline (R01310, EC 3.1.4.4). Catalysed by phospholipase D1/2: BTO02_10830.
- D-Phenylalanine <=> Phenylpyruvate. D-Phenylalanine + H2O + Quinone <=> Phenylpyruvate + Ammonia + Hydroquinone (R01374, EC 1.4.5.1). Catalysed by D-amino-acid dehydrogenase: BTO02_15600, BTO02_18870.
- Phenylpyruvate <=> 2-Hydroxyphenylacetate. Phenylpyruvate + Oxygen <=> 2-Hydroxyphenylacetate + CO2 (R01372, EC 1.13.11.27). Catalysed by 4-hydroxyphenylpyruvate dioxygenase: BTO02_19325.
- 2-Phenylacetamide <=> Phenylacetic acid. 2-Phenylacetamide + H2O <=> Phenylacetic acid + Ammonia (R02540, EC 3.5.1.4). Catalysed by amidase: BTO02_01530, amiE (BTO02_05650), amiE (BTO02_25220), BTO02_25870, BTO02_26740, BTO02_29190, BTO02_29195, BTO02_30655.
- Benzene-1,2,4-triol <=> 2-Maleylacetate. Benzene-1,2,4-triol + Oxygen <=> 2-Maleylacetate (R03891, EC 1.13.11.37). Catalysed by hydroxyquinol 1,2-dioxygenase: BTO02_06690.
- Benzene-1,2,4-triol <=> 3-Hydroxy-cis,cis-muconate. Benzene-1,2,4-triol + Oxygen <=> 3-Hydroxy-cis,cis-muconate (R04061, EC 1.13.11.37). Catalysed by hydroxyquinol 1,2-dioxygenase: BTO02_06690.
- 2,5-Dihydroxybenzoate <=> Maleylpyruvate. 2,5-Dihydroxybenzoate + Oxygen <=> Maleylpyruvate (R02656, EC 1.13.11.4). Catalysed by gentisate 1,2-dioxygenase: BTO02_04555.
- 3-Fumarylpyruvate <=> Fumarate + Pyruvate. 3-Fumarylpyruvate + H2O <=> Fumarate + Pyruvate (R01085, EC 3.7.1.20). Catalysed by fumarylpyruvate hydrolase: BTO02_02615, BTO02_31290.
- Mandelonitrile <=> Prunasin. Prunasin + H2O <=> Mandelonitrile + D-Glucose (R02558, EC 3.2.1.21). Catalysed by beta-glucosidase: BTO02_29095; beta-glucosidase: BTO02_28250.
- Prunasin <=> Amygdalin. Prunasin + D-Glucose <=> Amygdalin + H2O (R02985, EC 3.2.1.21). Catalysed by beta-glucosidase: BTO02_29095; beta-glucosidase: BTO02_28250.
- Quercetin <=> Isoquercitrin. Isoquercitrin + H2O <=> Quercetin + beta-D-Glucose (R13065, EC 3.2.1.21). Catalysed by beta-glucosidase: BTO02_29095; beta-glucosidase: BTO02_28250.
- Itaconate <=> Itaconyl-CoA. ATP + Itaconate + CoA <=> ADP + Orthophosphate + Itaconyl-CoA (R02404, EC 6.2.1.5). Catalysed by succinyl-CoA synthetase alpha subunit: BTO02_03435, BTO02_27005; succinyl-CoA synthetase beta subunit: BTO02_03430, BTO02_27010.
- Itaconate <=> Itaconyl-CoA. Succinyl-CoA + Itaconate <=> Succinate + Itaconyl-CoA (R02407, EC 2.8.3.-). Catalysed by itaconate CoA-transferase: BTO02_26500.
- Glycerone phosphate <=> Methylglyoxal. Glycerone phosphate <=> Methylglyoxal + Orthophosphate (R01016, EC 4.2.3.3). Catalysed by methylglyoxal synthase: BTO02_14560.
- 2-Deoxy-5-keto-D-gluconic acid 6-phosphate <=> 2-Deoxy-5-keto-D-gluconic acid. 2-Deoxy-5-keto-D-gluconic acid + ATP <=> 2-Deoxy-5-keto-D-gluconic acid 6-phosphate + ADP (R05661, EC 2.7.1.92). Catalysed by 5-dehydro-2-deoxygluconokinase: BTO02_14745.
- D-Ribulose 5-phosphate <=> D-Ribulose. ATP + D-Ribulose <=> ADP + D-Ribulose 5-phosphate (R01526, EC 2.7.1.16, 2.7.1.47). Catalysed by L-ribulokinase: BTO02_25100; D-ribulokinase: BTO02_25785.
- D-Ribulose <=> Ribitol. Ribitol + NAD+ <=> D-Ribulose + NADH + H+ (R01895, EC 1.1.1.56). Catalysed by ribitol 2-dehydrogenase: BTO02_25790.
- GTP <=> Guanosine 3'-diphosphate 5'-triphosphate. ATP + GTP <=> AMP + Guanosine 3'-diphosphate 5'-triphosphate (R00429, EC 2.7.6.5). Catalysed by GTP diphosphokinase / guanosine-3',5'-bis(diphosphate) 3'-diphosphatase: BTO02_16045.
- Guanosine 3'-diphosphate 5'-triphosphate <=> Guanosine 3',5'-bis(diphosphate). Guanosine 3'-diphosphate 5'-triphosphate + H2O <=> Guanosine 3',5'-bis(diphosphate) + Orthophosphate (R03409, EC 3.6.1.11, 3.6.1.40). Catalysed by exopolyphosphatase / guanosine-5'-triphosphate,3'-diphosphate pyrophosphatase: BTO02_14920.
- Guanosine 3',5'-bis(diphosphate) <=> GDP. Guanosine 3',5'-bis(diphosphate) + H2O <=> GDP + Diphosphate (R00336, EC 3.1.7.2). Catalysed by GTP diphosphokinase / guanosine-3',5'-bis(diphosphate) 3'-diphosphatase: BTO02_16045.
- GDP <=> GTP. GTP + Pyruvate <=> GDP + Phosphoenolpyruvate (R00430, EC 2.7.1.40). Catalysed by pyruvate kinase: BTO02_03510.
- GTP <=> 3',5'-Cyclic GMP. GTP <=> 3',5'-Cyclic GMP + Diphosphate (R00434, EC 4.6.1.1). Catalysed by adenylate cyclase: BTO02_26055.
- Guanine <=> GMP. GMP + Diphosphate <=> Guanine + 5-Phospho-alpha-D-ribose 1-diphosphate (R01229, EC 2.4.2.8). Catalysed by hypoxanthine phosphoribosyltransferase: BTO02_18165.
- Xanthine <=> Xanthosine 5'-phosphate. Xanthosine 5'-phosphate + Diphosphate <=> Xanthine + 5-Phospho-alpha-D-ribose 1-diphosphate (R02142, EC 2.4.2.8). Catalysed by hypoxanthine phosphoribosyltransferase: BTO02_18165.

This pathway is Metabolic pathways - Paraburkholderia sp. SOS3.
KEGG pathway para01100
